Pentose phosphate pathway in Chitinophaga pinensis (strain ATCC 43595 / DSM 2588 / NCIB 11800 / UQM 2034)
Subsystem of Path2Models BMID000000140524, a genome-scale metabolic model of Chitinophaga pinensis (strain ATCC 43595 / DSM 2588 / NCIB 11800 / UQM 2034). It holds 32 reactions and 59 genes.
The model assigns no subsystems; reactions are grouped by the KEGG pathway of their KEGG reaction, so a group may be only a fragment of its pathway. Arrows are two-way because the pipeline did not curate directions.

1. D-fructose-1,6-bisphosphate D-glyceraldehyde-3-phosphate-lyase (glycerone-phosphate-forming) (MNXR2184_i), EC 4.1.2.13
   D-fructofuranose 1,6-bisphosphate(4-) <=> D-glyceraldehyde 3-phosphate + glycerone phosphate  (intracellular)
   Genes: Cpin_2203 or Cpin_3665 or MetaCyc_GHYR_3735_MONOMER or MetaCyc_GHYR_2258_MONOMER
   KEGG R01068, R01070

2. 2-dehydro-3-deoxy-D-gluconate-6-phosphate D-glyceraldehyde-3-phosphate-lyase (MNXR1488_i), EC 4.1.2.-, 4.1.2.14
   pyruvate + D-glyceraldehyde 3-phosphate <=> 2-dehydro-3-deoxy-6-phosphonato-D-gluconate(3-)  (intracellular)
   Genes: Cpin_6830 or MetaCyc_GHYR_6926_MONOMER
   KEGG R05605

3. ATP:2-dehydro-3-deoxy-D-gluconate 6-phosphotransferase (MNXR1485_i), EC 2.7.1.45
   H(+) + 2-dehydro-3-deoxy-6-phosphonato-D-gluconate(3-) + ADP <=> ATP + 2-dehydro-3-deoxy-D-gluconate  (intracellular)
   Genes: Cpin_6831
   KEGG R01541

4. 2-deoxy-D-ribose-5-phosphate acetaldehyde-lyase (D-glyceraldehyde-3-phosphate-forming) (MNXR1794_i), EC 4.1.2.4
   D-glyceraldehyde 3-phosphate + acetaldehyde <=> 2-deoxy-D-ribofuranose 5-phosphate(2-)  (intracellular)
   Genes: Cpin_7285 or MetaCyc_GHYR_7383_MONOMER
   KEGG R01066

5. 2-deoxy-D-ribose 1-phosphate 1,5-phosphomutase (MNXR4396_i), EC 5.4.2.7
   2-deoxy-alpha-D-ribose 1-phosphate(2-) <=> 2-deoxy-D-ribofuranose 5-phosphate(2-)  (intracellular)
   Genes: MetaCyc_GHYR_5968_MONOMER
   KEGG R02749

6. Sedoheptulose-7-phosphate:D-glyceraldehyde-3-phosphate glycolaldehyde transferase (MNXR56324_i), EC 2.2.1.1
   sedoheptulose 7-phosphate(2-) + D-glyceraldehyde 3-phosphate <=> D-xylulose 5-phosphate(2-) + D-ribose 5-phosphate  (intracellular)
   Genes: Cpin_0183 or Cpin_0391 or MetaCyc_GHYR_186_MONOMER or MetaCyc_GHYR_400_MONOMER or MetaCyc_GHYR_1582_MONOMER or MetaCyc_GHYR_1693_MONOMER or MetaCyc_GHYR_6529_MONOMER
   KEGG R01641

7. ATP:D-ribose-5-phosphate diphosphotransferase (MNXR55861_i), EC 2.7.6.1
   H(+) + AMP + 5-phosphoribosyl diphosphate <=> ATP + D-ribose 5-phosphate  (intracellular)
   Genes: Cpin_0368 or Cpin_1533 or MetaCyc_GHYR_376_MONOMER or MetaCyc_GHYR_1577_MONOMER
   KEGG R01049

8. D-ribose-5-phosphate aldose-ketose-isomerase (MNXR55894_i), EC 5.3.1.20, 5.3.1.6
   D-ribulose 5-phosphate(2-) <=> D-ribose 5-phosphate  (intracellular)
   Genes: Cpin_0762 or Cpin_1019 or Cpin_4587 or MetaCyc_GHYR_777_MONOMER or MetaCyc_GHYR_4663_MONOMER
   KEGG R01056

9. D-Ribose 1,5-phosphomutase (MNXR55844_i), EC 5.4.2.2, 5.4.2.7
   alpha-D-ribose 1-phosphate(2-) <=> D-ribose 5-phosphate  (intracellular)
   Genes: Cpin_5884
   KEGG R01057

10. D-Ribulose-5-phosphate 3-epimerase (MNXR4653_i), EC 5.1.3.1
   D-xylulose 5-phosphate(2-) <=> D-ribulose 5-phosphate(2-)  (intracellular)
   Genes: Cpin_5433 or MetaCyc_GHYR_5513_MONOMER
   KEGG R01529

11. 6-phospho-D-gluconate:NADP+ 2-oxidoreductase (decarboxylating) (MNXR2793_i), EC 1.1.1.-, 1.1.1.44
   CO(2) + D-ribulose 5-phosphate(2-) + NADPH <=> 6-phosphonatooxy-D-gluconate + NADP(+)  (intracellular)
   Genes: Cpin_1480 or MetaCyc_GHYR_1524_MONOMER or MetaCyc_GHYR_7250_MONOMER
   KEGG R01528

12. 6-Phospho-D-glucono-1,5-lactone lactonohydrolase (MNXR4190_i), EC 3.1.1.31
   H2O + 6-O-phosphono-D-glucono-1,5-lactone <=> H(+) + 6-phosphonatooxy-D-gluconate  (intracellular)
   Genes: Cpin_0750 or Cpin_1482 or MetaCyc_GHYR_1526_MONOMER or MetaCyc_GHYR_765_MONOMER or MetaCyc_GHYR_5606_MONOMER
   KEGG R02035

13. ATP:D-Gluconate 6-phosphotransferase (MNXR2794_i), EC 2.7.1.12
   H(+) + 6-phosphonatooxy-D-gluconate + ADP <=> ATP + D-gluconate  (intracellular)
   Genes: Cpin_0820
   KEGG R01737

14. D-Glucono-1,5-lactone lactonohydrolase (MNXR5689_i), EC 3.1.1.17
   H2O + D-glucono-1,5-lactone <=> H(+) + D-gluconate  (intracellular)
   Genes: Cpin_6025
   KEGG R01519

15. D-gluconate:NADP+ 2-oxidoreductase (MNXR6884_i), EC 1.1.1.215
   H(+) + 2-dehydro-D-gluconate + NADPH <=> D-gluconate + NADP(+)  (intracellular)
   Genes: MetaCyc_GHYR_6875_MONOMER
   KEGG R01739

16. D-glucose-6-phosphate:NADP+ 1-oxidoreductase (MNXR2456_i), EC 1.1.1.49
   H(+) + 6-O-phosphono-D-glucono-1,5-lactone + NADPH <=> NADP(+) + beta-D-glucose 6-phosphate(2-)  (intracellular)
   Genes: Cpin_1481 or MetaCyc_GHYR_1525_MONOMER
   KEGG R00835, R02736

17. alpha-D-Glucose 6-phosphate ketol-isomerase (MNXR6501_i), EC 5.1.3.15, 5.3.1.9
   alpha-D-glucose 6-phosphate(2-) <=> beta-D-glucose 6-phosphate(2-)  (intracellular)
   Genes: Cpin_5494
   KEGG R02739

18. beta-D-Glucose:NADP+ 1-oxoreductase (MNXR6068_i), EC 1.1.1.119, 1.1.1.47
   H(+) + D-glucono-1,5-lactone + NADPH <=> beta-D-glucose + NADP(+)  (intracellular)
   Genes: Cpin_0947
   KEGG R01521

19. beta-D-Glucose:NAD+ 1-oxoreductase (MNXR14840_i), EC 1.1.1.118, 1.1.1.47
   H(+) + NADH(2-) + D-glucono-1,5-lactone <=> beta-D-glucose + NAD(+)  (intracellular)
   Genes: Cpin_0947
   KEGG R01520

20. beta-D-Glucose:oxygen 1-oxidoreductase (MNXR6933_i), EC 1.1.3.4, 1.1.3.5
   beta-D-glucose + dioxygen <=> hydrogen peroxide + D-glucono-1,5-lactone  (intracellular)
   Genes: Cpin_0947
   KEGG R01522

21. D-glucose:ubiquinone oxidoreductase (MNXR36337_i), EC 1.1.5.2
   D-glucono-1,5-lactone + Ubiquinol <=> D-glucopyranose + Ubiquinone  (intracellular)
   Genes: Cpin_2704
   KEGG R06620

22. D-glucose:acceptor 1-oxidoreductase (MNXR56635_i), EC 1.1.99.10, 1.1.99.35
   AH2 + D-glucono-1,5-lactone <=> D-glucopyranose + an oxidized electron acceptor  (intracellular)
   Genes: Cpin_2704
   KEGG R00305

23. D-arabino-hex-3-ulose-6-phosphate formaldehyde-lyase (D-ribulose-5-phosphate-forming) (MNXR5933_i), EC 4.1.2.-, 4.1.2.43
   D-ribulose 5-phosphate(2-) + formaldehyde <=> D-arabino-hex-3-ulose 6-phosphate(2-)  (intracellular)
   Genes: Cpin_5671 or MetaCyc_GHYR_5754_MONOMER
   KEGG R05338

24. D-arabino-hex-3-ulose-6-phosphate isomerase (MNXR36673_i), EC 5.3.1.27
   beta-D-fructofuranose 6-phosphate(2-) <=> D-arabino-hex-3-ulose 6-phosphate(2-)  (intracellular)
   Genes: Cpin_5672 or MetaCyc_GHYR_5755_MONOMER
   KEGG R05339, R09780

25. D-Fructose 6-phosphate:D-glyceraldehyde-3-phosphate glycolaldehyde transferase (MNXR35646_i), EC 2.2.1.1
   D-xylulose 5-phosphate(2-) + D-erythrose 4-phosphate(2-) <=> D-glyceraldehyde 3-phosphate + beta-D-fructofuranose 6-phosphate(2-)  (intracellular)
   Genes: Cpin_0183 or Cpin_0391 or MetaCyc_GHYR_186_MONOMER or MetaCyc_GHYR_400_MONOMER or MetaCyc_GHYR_1582_MONOMER or MetaCyc_GHYR_1693_MONOMER or MetaCyc_GHYR_6529_MONOMER
   KEGG R01067, R01830

26. sedoheptulose-7-phosphate:D-glyceraldehyde-3-phosphate glyceronetransferase (MNXR35645_i), EC 2.2.1.2
   D-erythrose 4-phosphate(2-) + beta-D-fructofuranose 6-phosphate(2-) <=> sedoheptulose 7-phosphate(2-) + D-glyceraldehyde 3-phosphate  (intracellular)
   Genes: Cpin_1679 or MetaCyc_GHYR_1724_MONOMER
   KEGG R01827, R08575

27. D-Xylulose 5-phosphate D-glyceraldehyde-3-phosphate-lyase (adding phosphate; acetyl-phosphate-forming) (MNXR5894_i), EC 4.1.2.22, 4.1.2.9
   H2O + acetyl phosphate(2-) + D-glyceraldehyde 3-phosphate <=> D-xylulose 5-phosphate(2-) + phosphate  (intracellular)
   Genes: Cpin_6387 or MetaCyc_GHYR_6475_MONOMER
   KEGG R01621

28. ATP:D-fructose-6-phosphate 1-phosphotransferase (MNXR39694_i), EC 2.7.1.11
   H(+) + D-fructofuranose 1,6-bisphosphate(4-) + ADP <=> ATP + beta-D-fructofuranose 6-phosphate(2-)  (intracellular)
   Genes: Cpin_2322 or Cpin_3065 or MetaCyc_GHYR_2380_MONOMER
   KEGG R00756, R04779

29. D-Fructose-1,6-bisphosphate 1-phosphohydrolase (MNXR39683_i), EC 3.1.3.11
   H2O + D-fructofuranose 1,6-bisphosphate(4-) <=> beta-D-fructofuranose 6-phosphate(2-) + phosphate  (intracellular)
   Genes: Cpin_3065 or Cpin_2322 or MetaCyc_GHYR_3133_MONOMER
   KEGG R00762, R04780

30. alpha-D-Glucose 6-phosphate ketol-isomerase (MNXR35757_i), EC 5.3.1.9
   beta-D-fructofuranose 6-phosphate(2-) <=> alpha-D-glucose 6-phosphate(2-)  (intracellular)
   Genes: Cpin_5494 or MetaCyc_GHYR_5574_MONOMER
   KEGG R02740

31. ADP:D-fructose-6-phosphate 1-phosphotransferase (MNXR39702_i), EC 2.7.1.146
   H(+) + AMP + D-fructofuranose 1,6-bisphosphate(4-) <=> ADP + beta-D-fructofuranose 6-phosphate(2-)  (intracellular)
   Genes: Cpin_2322 or Cpin_3065
   KEGG R05805, R09084

32. ATP:(R)-glycerate 2-phosphotransferase (MNXR2757_i), EC 2.7.1.165, 2.7.1.31
   H(+) + 2-phospho-D-glycerate + ADP <=> D-glycerate + ATP  (intracellular)
   Genes: MetaCyc_GHYR_1546_MONOMER
   KEGG R08572